A KEGG organism pathway
Organism: Lactobacillus gasseri ATCC 33323 (Prokaryotes > Bacteria > Bacilli > Lactobacillus) (part 1 of 3)
Projected from a reference pathway through KEGG orthologs, so not all of it need apply to this organism.

Reaction sequence 1
1. D-Fructose 6-phosphate <=> D-Glucosamine 6-phosphate. L-Glutamine + D-Fructose 6-phosphate <=> L-Glutamate + D-Glucosamine 6-phosphate (R00768, EC 2.6.1.16). Catalysed by glutamine---fructose-6-phosphate transaminase (isomerizing): LGAS_0719.
2. D-Glucosamine 6-phosphate <=> alpha-D-Glucosamine 1-phosphate. alpha-D-Glucosamine 1-phosphate <=> D-Glucosamine 6-phosphate (R02060, EC 5.4.2.10). Catalysed by phosphoglucosamine mutase: LGAS_1286.
3. alpha-D-Glucosamine 1-phosphate <=> N-Acetyl-alpha-D-glucosamine 1-phosphate. Acetyl-CoA + alpha-D-Glucosamine 1-phosphate <=> CoA + N-Acetyl-alpha-D-glucosamine 1-phosphate (R05332, EC 2.3.1.157). Catalysed by bifunctional UDP-N-acetylglucosamine pyrophosphorylase / glucosamine-1-phosphate N-acetyltransferase: LGAS_0211.
4. N-Acetyl-alpha-D-glucosamine 1-phosphate <=> UDP-N-acetyl-alpha-D-glucosamine. UTP + N-Acetyl-alpha-D-glucosamine 1-phosphate <=> Diphosphate + UDP-N-acetyl-alpha-D-glucosamine (R00416, EC 2.7.7.23). Catalysed by bifunctional UDP-N-acetylglucosamine pyrophosphorylase / glucosamine-1-phosphate N-acetyltransferase: LGAS_0211.
5. UDP-N-acetyl-alpha-D-glucosamine <=> UDP-N-acetyl-3-(1-carboxyvinyl)-D-glucosamine. Phosphoenolpyruvate + UDP-N-acetyl-alpha-D-glucosamine <=> UDP-N-acetyl-3-(1-carboxyvinyl)-D-glucosamine + Orthophosphate (R00660, EC 2.5.1.7). Catalysed by UDP-N-acetylglucosamine 1-carboxyvinyltransferase: LGAS_0227.
6. UDP-N-acetyl-3-(1-carboxyvinyl)-D-glucosamine <=> UDP-N-acetylmuramate. UDP-N-acetylmuramate + NAD+ <=> UDP-N-acetyl-3-(1-carboxyvinyl)-D-glucosamine + NADH + H+ (R03191, EC 1.3.1.98). Catalysed by UDP-N-acetylmuramate dehydrogenase: LGAS_1293. Alternatively: UDP-N-acetylmuramate + NADP+ <=> UDP-N-acetyl-3-(1-carboxyvinyl)-D-glucosamine + NADPH + H+ (R03192, EC 1.3.1.98). Catalysed by UDP-N-acetylmuramate dehydrogenase: LGAS_1293.

Reaction sequence 2
1. Glycerone phosphate <=> D-Glyceraldehyde 3-phosphate. D-Glyceraldehyde 3-phosphate <=> Glycerone phosphate (R01015, EC 5.3.1.1). Catalysed by triosephosphate isomerase (TIM): LGAS_1306.
2. D-Glyceraldehyde 3-phosphate <=> 3-Phospho-D-glyceroyl phosphate. D-Glyceraldehyde 3-phosphate + Orthophosphate + NAD+ <=> 3-Phospho-D-glyceroyl phosphate + NADH + H+ (R01061, EC 1.2.1.12). Catalysed by glyceraldehyde 3-phosphate dehydrogenase (phosphorylating): LGAS_1308.
3. 3-Phospho-D-glyceroyl phosphate <=> 3-Phospho-D-glycerate. ATP + 3-Phospho-D-glycerate <=> ADP + 3-Phospho-D-glyceroyl phosphate (R01512, EC 2.7.2.3). Catalysed by phosphoglycerate kinase: LGAS_1307.
4. 3-Phospho-D-glycerate <=> 2-Phospho-D-glycerate. 2-Phospho-D-glycerate <=> 3-Phospho-D-glycerate (R01518, EC 5.4.2.11). Catalysed by 2,3-bisphosphoglycerate-dependent phosphoglycerate mutase: LGAS_0167, LGAS_0332.
5. 2-Phospho-D-glycerate <=> Phosphoenolpyruvate. 2-Phospho-D-glycerate <=> Phosphoenolpyruvate + H2O (R00658, EC 4.2.1.11). Catalysed by enolase 1/2/3: LGAS_0838, LGAS_1305.
6. Phosphoenolpyruvate <=> Pyruvate. ATP + Pyruvate <=> ADP + Phosphoenolpyruvate (R00200, EC 2.7.1.40). Catalysed by pyruvate kinase: LGAS_0882.

Reaction sequence 3
1. L-Aspartate <=> 4-Phospho-L-aspartate. ATP + L-Aspartate <=> ADP + 4-Phospho-L-aspartate (R00480, EC 2.7.2.4). Catalysed by aspartate kinase: LGAS_1078.
2. 4-Phospho-L-aspartate <=> L-Aspartate 4-semialdehyde. L-Aspartate 4-semialdehyde + Orthophosphate + NADP+ <=> 4-Phospho-L-aspartate + NADPH + H+ (R02291, EC 1.2.1.11). Catalysed by aspartate-semialdehyde dehydrogenase: LGAS_1077.
3. L-Aspartate 4-semialdehyde <=> L-Homoserine. L-Homoserine + NAD+ <=> L-Aspartate 4-semialdehyde + NADH + H+ (R01773, EC 1.1.1.3). Catalysed by homoserine dehydrogenase: LGAS_1075. Alternatively: L-Homoserine + NADP+ <=> L-Aspartate 4-semialdehyde + NADPH + H+ (R01775, EC 1.1.1.3). Catalysed by homoserine dehydrogenase: LGAS_1075.
4. L-Homoserine <=> O-Phospho-L-homoserine. ATP + L-Homoserine <=> ADP + O-Phospho-L-homoserine (R01771, EC 2.7.1.39). Catalysed by homoserine kinase: LGAS_1074.
5. O-Phospho-L-homoserine <=> L-Threonine. O-Phospho-L-homoserine + H2O <=> L-Threonine + Orthophosphate (R01466, EC 4.2.3.1). Catalysed by threonine synthase: LGAS_1076.

Reaction sequence 4
1. beta-D-Glucose 6-phosphate <=> D-Glucono-1,5-lactone 6-phosphate. beta-D-Glucose 6-phosphate + NADP+ <=> D-Glucono-1,5-lactone 6-phosphate + NADPH + H+ (R02736, EC 1.1.1.363, 1.1.1.49). Catalysed by glucose-6-phosphate 1-dehydrogenase: LGAS_0417. Alternatively: beta-D-Glucose 6-phosphate + NAD+ <=> D-Glucono-1,5-lactone 6-phosphate + NADH + H+ (R10907, EC 1.1.1.363). Catalysed by glucose-6-phosphate 1-dehydrogenase: LGAS_0417.
2. D-Glucono-1,5-lactone 6-phosphate <=> 6-Phospho-D-gluconate. D-Glucono-1,5-lactone 6-phosphate + H2O <=> 6-Phospho-D-gluconate (R02035, EC 3.1.1.31). Catalysed by 6-phosphogluconolactonase: LGAS_1349.
3. 6-Phospho-D-gluconate <=> D-Ribulose 5-phosphate. 6-Phospho-D-gluconate + NADP+ <=> D-Ribulose 5-phosphate + CO2 + NADPH + H+ (R01528, EC 1.1.1.44). Catalysed by 6-phosphogluconate dehydrogenase: LGAS_1892. Alternatively: 6-Phospho-D-gluconate + NAD+ <=> D-Ribulose 5-phosphate + CO2 + NADH + H+ (R10221, EC 1.1.1.343). Catalysed by 6-phosphogluconate dehydrogenase: LGAS_1892.

Reaction sequence 5
1. Pantothenate <=> D-4'-Phosphopantothenate. ATP + Pantothenate <=> ADP + D-4'-Phosphopantothenate (R03018, EC 2.7.1.33). Catalysed by type I pantothenate kinase: LGAS_1674.
2. D-4'-Phosphopantothenate <=> (R)-4'-Phosphopantothenoyl-L-cysteine. CTP + D-4'-Phosphopantothenate + L-Cysteine <=> CMP + Diphosphate + (R)-4'-Phosphopantothenoyl-L-cysteine (R04231, EC 6.3.2.5). Catalysed by phosphopantothenoylcysteine decarboxylase / phosphopantothenate---cysteine ligase: LGAS_1278.
3. (R)-4'-Phosphopantothenoyl-L-cysteine <=> Pantetheine 4'-phosphate. (R)-4'-Phosphopantothenoyl-L-cysteine <=> Pantetheine 4'-phosphate + CO2 (R03269, EC 4.1.1.36). Catalysed by phosphopantothenoylcysteine decarboxylase / phosphopantothenate---cysteine ligase: LGAS_1278.
4. Pantetheine 4'-phosphate <=> Dephospho-CoA. ATP + Pantetheine 4'-phosphate <=> Diphosphate + Dephospho-CoA (R03035, EC 2.7.7.3). Catalysed by pantetheine-phosphate adenylyltransferase: LGAS_1177.
5. Dephospho-CoA <=> CoA. ATP + Dephospho-CoA <=> ADP + CoA (R00130, EC 2.7.1.24). Catalysed by dephospho-CoA kinase: LGAS_1419.

Reaction sequence 6
1. Tetrahydrofolate <=> 5,10-Methylenetetrahydrofolate. 5,10-Methylenetetrahydrofolate + Glycine + H2O <=> Tetrahydrofolate + L-Serine (R00945, EC 2.1.2.1). Catalysed by glycine hydroxymethyltransferase: LGAS_0256.
2. 5,10-Methylenetetrahydrofolate <=> 5,10-Methenyltetrahydrofolate. 5,10-Methylenetetrahydrofolate + NADP+ <=> 5,10-Methenyltetrahydrofolate + NADPH (R01220, EC 1.5.1.5). Catalysed by methylenetetrahydrofolate dehydrogenase (NADP+) / methenyltetrahydrofolate cyclohydrolase: LGAS_0751.
3. 5,10-Methenyltetrahydrofolate <=> 10-Formyltetrahydrofolate. 5,10-Methenyltetrahydrofolate + H2O <=> 10-Formyltetrahydrofolate + H+ (R01655, EC 3.5.4.9). Catalysed by methylenetetrahydrofolate dehydrogenase (NADP+) / methenyltetrahydrofolate cyclohydrolase: LGAS_0751.
4. 10-Formyltetrahydrofolate <=> Tetrahydrofolate. Tetrahydrofolate + Formate + ATP <=> ADP + Orthophosphate + 10-Formyltetrahydrofolate (R00943, EC 6.3.4.3). Catalysed by formate--tetrahydrofolate ligase: LGAS_1016.

Reaction sequence 7
1. D-Galactose <=> alpha-D-Galactose (R10619, EC 5.1.3.3). Catalysed by aldose 1-epimerase: LGAS_1320.
2. alpha-D-Galactose <=> alpha-D-Galactose 1-phosphate. ATP + alpha-D-Galactose <=> ADP + alpha-D-Galactose 1-phosphate (R01092, EC 2.7.1.6). Catalysed by galactokinase: LGAS_1322.
3. alpha-D-Galactose 1-phosphate + UDP-glucose <=> UDP-alpha-D-galactose + D-Glucose 1-phosphate. UDP-glucose + alpha-D-Galactose 1-phosphate <=> D-Glucose 1-phosphate + UDP-alpha-D-galactose (R00955, EC 2.7.7.12). Catalysed by UDPglucose--hexose-1-phosphate uridylyltransferase: LGAS_1321.
4. UDP-alpha-D-galactose <=> UDP-glucose. UDP-glucose <=> UDP-alpha-D-galactose (R00291, EC 5.1.3.2). Catalysed by UDP-glucose 4-epimerase: LGAS_1324, LGAS_1555.

Reaction sequence 8
1. D-Glucose 1-phosphate <=> dTDP-glucose. dTTP + D-Glucose 1-phosphate <=> Diphosphate + dTDP-glucose (R02328, EC 2.7.7.24). Catalysed by glucose-1-phosphate thymidylyltransferase: LGAS_1135.
2. dTDP-glucose <=> dTDP-4-oxo-6-deoxy-D-glucose. dTDP-glucose <=> dTDP-4-oxo-6-deoxy-D-glucose + H2O (R06513, EC 4.2.1.46). Catalysed by dTDP-glucose 4,6-dehydratase: LGAS_1136.
3. dTDP-4-oxo-6-deoxy-D-glucose <=> dTDP-4-dehydro-beta-L-rhamnose (R06514, EC 5.1.3.13). Catalysed by dTDP-4-dehydrorhamnose 3,5-epimerase: LGAS_1134.
4. dTDP-4-dehydro-beta-L-rhamnose <=> dTDP-L-rhamnose. dTDP-L-rhamnose + NADP+ <=> dTDP-4-dehydro-beta-L-rhamnose + NADPH + H+ (R02777, EC 1.1.1.133). Catalysed by dTDP-4-dehydrorhamnose reductase: LGAS_1133.

Reaction sequence 9
1. Dimethylallyl diphosphate + Isopentenyl diphosphate <=> Geranyl diphosphate. Dimethylallyl diphosphate + Isopentenyl diphosphate <=> Diphosphate + Geranyl diphosphate (R01658, EC 2.5.1.1). Catalysed by geranylgeranyl diphosphate synthase, type II: LGAS_0754.
2. Geranyl diphosphate + Isopentenyl diphosphate <=> trans,trans-Farnesyl diphosphate. Geranyl diphosphate + Isopentenyl diphosphate <=> Diphosphate + trans,trans-Farnesyl diphosphate (R02003, EC 2.5.1.10). Catalysed by geranylgeranyl diphosphate synthase, type II: LGAS_0754.
3. trans,trans-Farnesyl diphosphate + Isopentenyl diphosphate <=> Geranylgeranyl diphosphate. trans,trans-Farnesyl diphosphate + Isopentenyl diphosphate <=> Diphosphate + Geranylgeranyl diphosphate (R02061, EC 2.5.1.29). Catalysed by geranylgeranyl diphosphate synthase, type II: LGAS_0754.

Reaction sequence 10
1. Acetyl-CoA <=> Acetyl phosphate. Acetyl-CoA + Orthophosphate <=> CoA + Acetyl phosphate (R00230, EC 2.3.1.8). Catalysed by phosphate acetyltransferase: LGAS_1296.
2. Acetyl phosphate <=> Acetate. ATP + Acetate <=> ADP + Acetyl phosphate (R00315, EC 2.7.2.1). Catalysed by acetate kinase: LGAS_0431, LGAS_1269.

Reaction sequence 11 (genes listed for only part of it)
1. beta-D-Glucose 6-phosphate <=> D-Glucono-1,5-lactone 6-phosphate. Reaction R02736 (LGAS_0417), as in step 1 of reaction sequence 4. Alternatively: Reaction R10907 (LGAS_0417), as in step 1 of reaction sequence 4.
2. D-Glucono-1,5-lactone 6-phosphate <=> 6-Phospho-D-gluconate. Reaction R02035 (LGAS_1349), as in step 2 of reaction sequence 4.
3. 6-Phospho-D-gluconate <=> D-Ribulose 5-phosphate. Reaction R01528 (LGAS_1892), as in step 3 of reaction sequence 4. Alternatively: Reaction R10221 (LGAS_1892), as in step 3 of reaction sequence 4.
4. D-Ribulose 5-phosphate <=> D-Xylulose 5-phosphate (R01529, EC 5.1.3.1). Catalysed by ribulose-phosphate 3-epimerase: LGAS_0766.
5. From the product of step 3: D-Ribulose 5-phosphate <=> D-Ribose 5-phosphate. D-Ribose 5-phosphate <=> D-Ribulose 5-phosphate (R01056, EC 5.3.1.6). Catalysed by ribose 5-phosphate isomerase A: LGAS_0557.
6. D-Ribose 5-phosphate + D-Xylulose 5-phosphate <=> Sedoheptulose 7-phosphate + D-Glyceraldehyde 3-phosphate. Reaction R01641. No gene is listed for this step.
7. Sedoheptulose 7-phosphate + D-Glyceraldehyde 3-phosphate <=> D-Erythrose 4-phosphate + D-Fructose 6-phosphate. Reaction R08575. No gene is listed for this step.
8. D-Erythrose 4-phosphate + D-Xylulose 5-phosphate <=> D-Fructose 6-phosphate + D-Glyceraldehyde 3-phosphate. Reaction R01067. No gene is listed for this step.
9. D-Fructose 6-phosphate <=> alpha-D-Glucose 6-phosphate. alpha-D-Glucose 6-phosphate <=> D-Fructose 6-phosphate (R13199, EC 5.3.1.9). Catalysed by glucose-6-phosphate isomerase: LGAS_1256.
10. alpha-D-Glucose 6-phosphate <=> beta-D-Glucose 6-phosphate (R02739, EC 5.3.1.9). Catalysed by glucose-6-phosphate isomerase: LGAS_1256.

Reaction sequence 12 (genes listed for only part of it)
1. alpha-D-Glucose <=> alpha-D-Glucose 6-phosphate. Reaction R01786 or R02189 or R09085. No gene is listed for this step.
2. alpha-D-Glucose 6-phosphate <=> D-Fructose 6-phosphate. Reaction R13199 (LGAS_1256), as in step 9 of reaction sequence 11.
3. D-Fructose 6-phosphate <=> D-Fructose 1,6-bisphosphate. ATP + D-Fructose 6-phosphate <=> ADP + D-Fructose 1,6-bisphosphate (R00756, EC 2.7.1.11). Catalysed by 6-phosphofructokinase 1: LGAS_0881.
4. D-Fructose 1,6-bisphosphate <=> Glycerone phosphate + D-Glyceraldehyde 3-phosphate (R01068, EC 4.1.2.13). Catalysed by fructose-bisphosphate aldolase, class II: LGAS_0467.
5. Glycerone phosphate <=> D-Glyceraldehyde 3-phosphate. Reaction R01015 (LGAS_1306), as in step 1 of reaction sequence 2.
6. D-Glyceraldehyde 3-phosphate <=> 3-Phospho-D-glyceroyl phosphate. Reaction R01061 (LGAS_1308), as in step 2 of reaction sequence 2.
7. 3-Phospho-D-glyceroyl phosphate <=> 3-Phospho-D-glycerate. Reaction R01512 (LGAS_1307), as in step 3 of reaction sequence 2.
8. 3-Phospho-D-glycerate <=> 2-Phospho-D-glycerate. Reaction R01518 (LGAS_0167, LGAS_0332), as in step 4 of reaction sequence 2.
9. 2-Phospho-D-glycerate <=> Phosphoenolpyruvate. Reaction R00658 (LGAS_0838, LGAS_1305), as in step 5 of reaction sequence 2.
10. Phosphoenolpyruvate <=> Pyruvate. Reaction R00200 (LGAS_0882), as in step 6 of reaction sequence 2.

Reaction sequence 13
1. L-Glutamine <=> Carbamoyl phosphate. 2 ATP + L-Glutamine + HCO3- + H2O <=> 2 ADP + Orthophosphate + L-Glutamate + Carbamoyl phosphate (R00575, EC 6.3.5.5). Catalysed by carbamoyl-phosphate synthase large subunit: LGAS_1012, LGAS_1087; carbamoyl-phosphate synthase small subunit: LGAS_1013, LGAS_1088.
2. Carbamoyl phosphate <=> N-Carbamoyl-L-aspartate. Carbamoyl phosphate + L-Aspartate <=> Orthophosphate + N-Carbamoyl-L-aspartate (R01397, EC 2.1.3.2). Catalysed by aspartate carbamoyltransferase catalytic subunit: LGAS_1090.
3. N-Carbamoyl-L-aspartate <=> (S)-Dihydroorotate. (S)-Dihydroorotate + H2O <=> N-Carbamoyl-L-aspartate (R01993, EC 3.5.2.3). Catalysed by dihydroorotase: LGAS_1089.
4. (S)-Dihydroorotate <=> Orotate. (S)-Dihydroorotate + Fumarate <=> Orotate + Succinate (R01867, EC 1.3.98.1). Catalysed by dihydroorotate dehydrogenase (fumarate): LGAS_1092.
5. Orotate + 5-Phospho-alpha-D-ribose 1-diphosphate <=> Orotidine 5'-phosphate. Orotidine 5'-phosphate + Diphosphate <=> Orotate + 5-Phospho-alpha-D-ribose 1-diphosphate (R01870, EC 2.4.2.10). Catalysed by orotate phosphoribosyltransferase: LGAS_1094.
6. Orotidine 5'-phosphate <=> UMP. Orotidine 5'-phosphate <=> UMP + CO2 (R00965, EC 4.1.1.23). Catalysed by orotidine-5'-phosphate decarboxylase: LGAS_1093.

Reaction sequence 14 (genes listed for only part of it)
1. Acetyl-CoA <=> Acetoacetyl-CoA. 2 Acetyl-CoA <=> CoA + Acetoacetyl-CoA (R00238, EC 2.3.1.9). Catalysed by acetyl-CoA C-acetyltransferase: LGAS_1374.
2. Acetoacetyl-CoA + Acetyl-CoA <=> (S)-3-Hydroxy-3-methylglutaryl-CoA. (S)-3-Hydroxy-3-methylglutaryl-CoA + CoA <=> Acetyl-CoA + H2O + Acetoacetyl-CoA (R01978, EC 2.3.3.10). Catalysed by hydroxymethylglutaryl-CoA synthase: LGAS_1372.
3. (S)-3-Hydroxy-3-methylglutaryl-CoA <=> (R)-Mevalonate. Reaction R02082. No gene is listed for this step.
4. (R)-Mevalonate <=> (R)-5-Phosphomevalonate. ATP + (R)-Mevalonate <=> ADP + (R)-5-Phosphomevalonate (R02245, EC 2.7.1.36). Catalysed by mevalonate kinase: LGAS_1033.
5. (R)-5-Phosphomevalonate <=> (R)-5-Diphosphomevalonate. ATP + (R)-5-Phosphomevalonate <=> ADP + (R)-5-Diphosphomevalonate (R03245, EC 2.7.4.2). Catalysed by phosphomevalonate kinase: LGAS_1035.
6. (R)-5-Diphosphomevalonate <=> Isopentenyl diphosphate. ATP + (R)-5-Diphosphomevalonate <=> ADP + Orthophosphate + Isopentenyl diphosphate + CO2 (R01121, EC 4.1.1.33). Catalysed by diphosphomevalonate decarboxylase: LGAS_1034.
7. Isopentenyl diphosphate <=> Dimethylallyl diphosphate (R01123, EC 5.3.3.2). Catalysed by isopentenyl-diphosphate Delta-isomerase: LGAS_1036.

Reaction sequence 15 (genes listed for only part of it)
1. IMP <=> Xanthosine 5'-phosphate. IMP + NAD+ + H2O <=> Xanthosine 5'-phosphate + NADH + H+ (R01130, EC 1.1.1.205). Catalysed by IMP dehydrogenase: LGAS_0041.
2. Xanthosine 5'-phosphate <=> GMP. ATP + Xanthosine 5'-phosphate + Ammonia <=> AMP + Diphosphate + GMP (R01230, EC 6.3.5.2). Catalysed by GMP synthase (glutamine-hydrolysing): LGAS_0231. Alternatively: ATP + Xanthosine 5'-phosphate + L-Glutamine + H2O <=> AMP + Diphosphate + GMP + L-Glutamate (R01231, EC 6.3.5.2). Catalysed by GMP synthase (glutamine-hydrolysing): LGAS_0231.
3. GMP <=> GDP. ATP + GMP <=> ADP + GDP (R00332, EC 2.7.4.8). Catalysed by guanylate kinase: LGAS_0758, LGAS_1700.
4. GDP <=> GTP. Reaction R00330. No gene is listed for this step.

Reaction sequence 16 (genes listed for only part of it)
1. UDP <=> dUDP. dUDP + Thioredoxin disulfide + H2O <=> Thioredoxin + UDP (R02018, EC 1.17.4.1). Catalysed by ribonucleoside-diphosphate reductase beta chain: LGAS_1705.
2. dUDP <=> dUTP. Reaction R02331. No gene is listed for this step.
3. dUTP <=> dUMP. dUTP + H2O <=> dUMP + Diphosphate (R02100, EC 3.6.1.23). Catalysed by dUTP diphosphatase: LGAS_0335.
4. dUMP <=> dTMP. dUMP + 5,10-Methylenetetrahydrofolate <=> Dihydrofolate + dTMP (R02101, EC 2.1.1.45). Catalysed by thymidylate synthase: LGAS_0830.
5. dTMP <=> dTDP. ATP + dTMP <=> ADP + dTDP (R02094, EC 2.7.4.9). Catalysed by dTMP kinase: LGAS_0372.
6. dTDP <=> dTTP. Reaction R02093. No gene is listed for this step.

Reaction sequence 17 (genes listed for only part of it)
1. IMP <=> N6-(1,2-Dicarboxyethyl)-AMP. GTP + IMP + L-Aspartate <=> GDP + Orthophosphate + N6-(1,2-Dicarboxyethyl)-AMP (R01135, EC 6.3.4.4). Catalysed by adenylosuccinate synthase: LGAS_0390.
2. N6-(1,2-Dicarboxyethyl)-AMP <=> AMP. N6-(1,2-Dicarboxyethyl)-AMP <=> Fumarate + AMP (R01083, EC 4.3.2.2). Catalysed by adenylosuccinate lyase: LGAS_0391.
3. AMP <=> ADP. ATP + AMP <=> 2 ADP (R00127, EC 2.7.4.3). Catalysed by adenylate kinase: LGAS_0311.
4. ADP <=> ATP. Reaction R00331. No gene is listed for this step.

Reaction sequence 18 (genes listed for only part of it)
1. UMP <=> UDP. ATP + UMP <=> ADP + UDP (R00158, EC 2.7.4.22). Catalysed by uridylate kinase: LGAS_0803.
2. UDP <=> UTP. Reaction R00156. No gene is listed for this step.
3. UTP <=> CTP. ATP + UTP + Ammonia <=> ADP + Orthophosphate + CTP (R00571, EC 6.3.4.2). Catalysed by CTP synthase: LGAS_0226. Alternatively: ATP + UTP + L-Glutamine + H2O <=> ADP + Orthophosphate + CTP + L-Glutamate (R00573, EC 6.3.4.2). Catalysed by CTP synthase: LGAS_0226.
4. CTP <=> CDP. Reaction R00570. No gene is listed for this step.

Reaction sequence 19 (genes listed for only part of it)
1. L-Methionine <=> S-Adenosyl-L-methionine. Orthophosphate + Diphosphate + S-Adenosyl-L-methionine <=> ATP + L-Methionine + H2O (R00177, EC 2.5.1.6). Catalysed by S-adenosylmethionine synthetase: LGAS_0456.
2. S-Adenosyl-L-methionine <=> S-Adenosyl-L-homocysteine. Reaction R10404. No gene is listed for this step.
3. S-Adenosyl-L-homocysteine <=> S-Ribosyl-L-homocysteine. S-Adenosyl-L-homocysteine + H2O <=> S-Ribosyl-L-homocysteine + Adenine (R00194, EC 3.2.2.9). Catalysed by adenosylhomocysteine nucleosidase: LGAS_1192.
4. S-Ribosyl-L-homocysteine <=> L-Homocysteine. S-Ribosyl-L-homocysteine <=> (S)-4,5-Dihydroxypentane-2,3-dione + L-Homocysteine (R01291, EC 4.4.1.21). Catalysed by S-ribosylhomocysteine lyase: LGAS_1662.
5. L-Homocysteine <=> L-Cystathionine. Reaction R10305. No gene is listed for this step.
6. L-Cystathionine <=> L-Cysteine. Reaction R01001. No gene is listed for this step.

Reaction sequence 20 (genes listed for only part of it)
1. Phosphoenolpyruvate <=> Oxaloacetate. Orthophosphate + Oxaloacetate <=> H2O + Phosphoenolpyruvate + CO2 (R00345, EC 4.1.1.31). Catalysed by phosphoenolpyruvate carboxylase: LGAS_1084.
2. Oxaloacetate <=> L-Aspartate. Reaction R00355. No gene is listed for this step.
3. L-Aspartate <=> Oxaloacetate. Reaction R00355. No gene is listed for this step.
4. Oxaloacetate <=> Phosphoenolpyruvate. ATP + Oxaloacetate <=> ADP + Phosphoenolpyruvate + CO2 (R00341, EC 4.1.1.49). Catalysed by phosphoenolpyruvate carboxykinase (ATP): LGAS_0152.

Reaction sequence 21 (genes listed for only part of it)
1. alpha-D-Glucose <=> alpha-D-Glucose 6-phosphate. Reaction R01786 or R02189. No gene is listed for this step.
2. alpha-D-Glucose 6-phosphate <=> D-Glucose 1-phosphate. D-Glucose 1-phosphate <=> alpha-D-Glucose 6-phosphate (R00959, EC 5.4.2.2). Catalysed by phosphoglucomutase: LGAS_1319.
3. D-Glucose 1-phosphate <=> UDP-glucose. UTP + D-Glucose 1-phosphate <=> Diphosphate + UDP-glucose (R00289, EC 2.7.7.9). Catalysed by UTP--glucose-1-phosphate uridylyltransferase: LGAS_0702.

Further reactions
- Acetoacetyl-[acp] <=> (3R)-3-Hydroxybutanoyl-[acyl-carrier protein]. (3R)-3-Hydroxybutanoyl-[acyl-carrier protein] + NADP+ <=> Acetoacetyl-[acp] + NADPH + H+ (R04533, EC 1.1.1.100). Catalysed by 3-oxoacyl-[acyl-carrier protein] reductase: LGAS_1341.
- 3-Oxohexanoyl-[acp] <=> (3R)-3-Hydroxyhexanoyl-[acyl-carrier protein]. (3R)-3-Hydroxyhexanoyl-[acyl-carrier protein] + NADP+ <=> 3-Oxohexanoyl-[acp] + NADPH + H+ (R04953, EC 1.1.1.100). Catalysed by 3-oxoacyl-[acyl-carrier protein] reductase: LGAS_1341.
- 3-Oxooctanoyl-[acp] <=> (3R)-3-Hydroxyoctanoyl-[acyl-carrier protein]. (3R)-3-Hydroxyoctanoyl-[acyl-carrier protein] + NADP+ <=> 3-Oxooctanoyl-[acp] + NADPH + H+ (R04536, EC 1.1.1.100). Catalysed by 3-oxoacyl-[acyl-carrier protein] reductase: LGAS_1341.
- 3-Oxodecanoyl-[acp] <=> (3R)-3-Hydroxydecanoyl-[acyl-carrier protein]. (3R)-3-Hydroxydecanoyl-[acyl-carrier protein] + NADP+ <=> 3-Oxodecanoyl-[acp] + NADPH (R04534, EC 1.1.1.100). Catalysed by 3-oxoacyl-[acyl-carrier protein] reductase: LGAS_1341.
- 3-Oxododecanoyl-[acp] <=> (3R)-3-Hydroxydodecanoyl-[acyl-carrier protein]. (3R)-3-Hydroxydodecanoyl-[acyl-carrier protein] + NADP+ <=> 3-Oxododecanoyl-[acp] + NADPH + H+ (R04964, EC 1.1.1.100). Catalysed by 3-oxoacyl-[acyl-carrier protein] reductase: LGAS_1341.
- 3-Oxotetradecanoyl-[acp] <=> (3R)-3-Hydroxytetradecanoyl-[acyl-carrier protein]. (3R)-3-Hydroxytetradecanoyl-[acyl-carrier protein] + NADP+ <=> 3-Oxotetradecanoyl-[acp] + NADPH + H+ (R04566, EC 1.1.1.100). Catalysed by 3-oxoacyl-[acyl-carrier protein] reductase: LGAS_1341.
- 3-Oxohexadecanoyl-[acp] <=> (3R)-3-Hydroxypalmitoyl-[acyl-carrier protein]. (3R)-3-Hydroxypalmitoyl-[acyl-carrier protein] + NADP+ <=> 3-Oxohexadecanoyl-[acp] + NADPH + H+ (R04543, EC 1.1.1.100). Catalysed by 3-oxoacyl-[acyl-carrier protein] reductase: LGAS_1341.
- 3-Oxohexanoyl-CoA <=> Butanoyl-CoA + Acetyl-CoA. Acetyl-CoA + Butanoyl-CoA <=> CoA + 3-Oxohexanoyl-CoA (R01177, EC 2.3.1.9). Catalysed by acetyl-CoA C-acetyltransferase: LGAS_1374.
- Fumarate <=> (S)-Malate. (S)-Malate <=> Fumarate + H2O (R01082, EC 4.2.1.2). Catalysed by fumarate hydratase, class II: LGAS_0847.
- 2-Hydroxymuconate <=> gamma-Oxalocrotonate (R03966, EC 5.3.2.6). Catalysed by 4-oxalocrotonate tautomerase: LGAS_0740.
- Acetaldehyde <=> Acetyl-CoA. Acetaldehyde + CoA + NAD+ <=> Acetyl-CoA + NADH + H+ (R00228, EC 1.2.1.10). Catalysed by acetaldehyde dehydrogenase / alcohol dehydrogenase: LGAS_1561.
- 2-Hydroxy-5-methyl-cis,cis-muconate <=> 2-Oxo-5-methyl-cis-muconate (R05389, EC 5.3.2.6). Catalysed by 4-oxalocrotonate tautomerase: LGAS_0740.
- D-Erythrose 4-phosphate + Glycerone phosphate <=> Sedoheptulose 1,7-bisphosphate. Sedoheptulose 1,7-bisphosphate <=> Glycerone phosphate + D-Erythrose 4-phosphate (R01829, EC 4.1.2.13). Catalysed by fructose-bisphosphate aldolase, class II: LGAS_0467.
- Dihydropteroate <=> Dihydrofolate. ATP + Dihydropteroate + L-Glutamate <=> ADP + Orthophosphate + Dihydrofolate (R02237, EC 6.3.2.12, 6.3.2.17). Catalysed by dihydrofolate synthase / folylpolyglutamate synthase: LGAS_1218.
- Dihydrofolate <=> Tetrahydrofolate. Tetrahydrofolate + NAD+ <=> Dihydrofolate + NADH + H+ (R00936, EC 1.5.1.3). Catalysed by dihydrofolate reductase: LGAS_0831.
- Dihydrofolate <=> Tetrahydrofolate. Tetrahydrofolate + NADP+ <=> Dihydrofolate + NADPH + H+ (R00939, EC 1.5.1.3). Catalysed by dihydrofolate reductase: LGAS_0831.
- 5'-Methylthioadenosine <=> 5-Methylthio-D-ribose. 5'-Methylthioadenosine + H2O <=> Adenine + 5-Methylthio-D-ribose (R01401, EC 3.2.2.9). Catalysed by adenosylhomocysteine nucleosidase: LGAS_1192.
- 1-(5'-Phosphoribosyl)-5-amino-4-(N-succinocarboxamide)-imidazole <=> 1-(5'-Phosphoribosyl)-5-amino-4-imidazolecarboxamide. 1-(5'-Phosphoribosyl)-5-amino-4-(N-succinocarboxamide)-imidazole <=> Fumarate + 1-(5'-Phosphoribosyl)-5-amino-4-imidazolecarboxamide (R04559, EC 4.3.2.2). Catalysed by adenylosuccinate lyase: LGAS_0391.
- 5-Oxopentanoate <=> Glutarate. 5-Oxopentanoate + NAD+ + H2O <=> Glutarate + NADH + H+ (R02401, EC 1.2.1.20). Catalysed by succinate-semialdehyde dehydrogenase / glutarate-semialdehyde dehydrogenase: LGAS_1626.
- D-Glycerate <=> 2-Phospho-D-glycerate. D-Glycerate + ATP <=> 2-Phospho-D-glycerate + ADP (R08572, EC 2.7.1.165). Catalysed by glycerate 2-kinase: LGAS_0348.
- L-Glutamate <=> L-Glutamyl-tRNA(Glu). tRNA(Glu) + L-Glutamate + ATP <=> L-Glutamyl-tRNA(Glu) + Diphosphate + AMP (R05578, EC 6.1.1.24). Catalysed by nondiscriminating glutamyl-tRNA synthetase: LGAS_0337.
- 3-Ketoglutaryl-[acp] methyl ester <=> 3-Hydroxyglutaryl-[acp] methyl ester. 3-Ketoglutaryl-[acp] methyl ester + NADPH + H+ <=> 3-Hydroxyglutaryl-[acp] methyl ester + NADP+ (R10116, EC 1.1.1.100). Catalysed by 3-oxoacyl-[acyl-carrier protein] reductase: LGAS_1341.
- 3-Ketopimeloyl-[acp] methyl ester <=> 3-Hydroxypimeloyl-[acp] methyl ester. 3-Ketopimeloyl-[acp] methyl ester + NADPH + H+ <=> 3-Hydroxypimeloyl-[acp] methyl ester + NADP+ (R10120, EC 1.1.1.100). Catalysed by 3-oxoacyl-[acyl-carrier protein] reductase: LGAS_1341.

This pathway is Metabolic pathways - Lactobacillus gasseri ATCC 33323.
KEGG pathway lga01100
Class: Pathway map
